# Cardiolipin Biosynthesis CL(20:3(11Z,14Z,17Z)/22:5(4Z,7Z,10Z,13Z,16Z)/20:2(11Z,14Z)/18:1(9Z)) (SMP0253817)

Organism: Homo sapiens
Category: Metabolite Pathway / Metabolic

## Description
Cardiolipin (CL) is an important component of the inner mitochondrial membrane where it constitutes about 20% of the total lipid composition. It is essential for the optimal function of numerous enzymes that are involved in mitochondrial energy metabolism (Wikipedia). Cardiolipin biosynthesis occurs mainly in the mitochondria, but there also exists an alternative synthesis route for CDP-diacylglycerol that takes place in the endoplasmic reticulum. This second route may supplement this pathway. All membrane-localized enzymes are coloured dark green in the image. First, dihydroxyacetone phosphate (or glycerone phosphate) from glycolysis is used by the cytosolic enzyme glycerol-3-phosphate dehydrogenase [NAD(+)] to synthesize sn-glycerol 3-phosphate. Second, the mitochondrial outer membrane enzyme glycerol-3-phosphate acyltransferase esterifies an acyl-group to the sn-1 position of sn-glycerol 3-phosphate to form 1-acyl-sn-glycerol 3-phosphate (lysophosphatidic acid or LPA). Third, the enzyme 1-acyl-sn-glycerol-3-phosphate acyltransferase converts LPA into phosphatidic acid (PA or 1,2-diacyl-sn-glycerol 3-phosphate) by esterifying an acyl-group to the sn-2 position of the glycerol backbone. PA is then transferred to the inner mitochondrial membrane to continue cardiolipin synthesis. Fourth, magnesium-dependent phosphatidate cytidylyltransferase catalyzes the conversion of PA into CDP-diacylglycerol. Fifth, CDP-diacylglycerol--glycerol-3-phosphate 3-phosphatidyltransferase synthesizes phosphatidylglycerophosphate (PGP). Sixth, phosphatidylglycerophosphatase and protein-tyrosine phosphatase dephosphorylates PGP to form phosphatidylglycerol (PG). Last, cardiolipin synthase catalyzes the synthesis of cardiolipin by transferring a phosphatidyl group from a second CDP-diacylglycerol to PG. It requires a divalent metal cation cofactor.

## Reactions among these elements
1. Dihydroxyacetone phosphate + NADH => Glycerol 3-phosphate + NAD; catalyst: Glycerol-3-phosphate dehydrogenase [NAD(+)], cytoplasmic (GPD1)

## Proteins
Glycerol-3-phosphate dehydrogenase [NAD(+)], cytoplasmic (GPD1, P21695); 1-Acyl-sn-glycerol-3-phosphate acyltransferase epsilon (AGPAT5, Q9NUQ2); Phosphatidate cytidylyltransferase 2 (CDS2, O95674); CDP-diacylglycerol--glycerol-3-phosphate 3-phosphatidyltransferase, mitochondrial (PGS1, Q32NB8); Phosphatidylglycerophosphatase and protein-tyrosine phosphatase 1 (PTPMT1, Q8WUK0); Cardiolipin synthase (CRLS1, Q9UJA2); Glycerol-3-phosphate acyltransferase

## Genes in the diagram
GPAM

## Metabolites
Coenzyme A; Cytidine monophosphate; Cytidine triphosphate; Dihydroxyacetone phosphate; Eicosatrienoyl-CoA; Glycerol 3-phosphate; Hydrogen Ion; NAD; NADH; Osbondoyl-CoA; PG(16:0/16:0); Phosphate; Pyrophosphate; Water

## References
PMID 16678169, PMID 21173190, PMID 22409430, PMID 18238778, PMID 24549054, PMID 7772607, PMID 14702039, PMID 17974005